One subsystem of Lactobacillus reuteri strain KLR2004 (Tjmoutinho/Lactobacillus), a genome-scale metabolic model of Limosilactobacillus reuteri: 18 reactions and 4 genes.
The model file names no subsystems; reactions are grouped by the subsystem or pathway that their identifiers have in BiGG, VMH, KEGG or MetaCyc, so a group may be only a fragment of its pathway.

1. Dodecanoyl-[acyl-carrier protein]:malonyl-CoA C-acyltransferase(decarboxylating, oxoacyl- and enoyl-reducing), EC 1.3.1.9, 2.3.1.86
   NADH + 2 H+ + (2E)-Dodecenoyl-[acp] → NAD + Dodecanoyl-ACP  (cytosol)
   Genes: 1598_._304_._peg_._1294

2. dodecanoyl-[acyl-carrier-protein]:malonyl-[acyl-carrier-protein] C-acyltransferase (decarboxylating), EC 2.3.1.179, 2.3.1.180, 2.3.1.41
   Dodecanoyl-ACP + Malonyl-acyl-carrierprotein- → CO2 + 3-oxotetradecanoyl-acp + ACP  (cytosol)
   Genes: 1598_._304_._peg_._1284 and 1598_._304_._peg_._1288

3. [Acyl-carrier-protein] acetyltransferase
   CoA + H+ + hexadecanoyl-acp ⇌ Palmitoyl-CoA + ACP  (cytosol)
   Genes: 1598_._304_._peg_._1286

4. Malonyl-CoA:[acyl-carrier-protein] S-malonyltransferase, EC 2.3.1.39, 2.3.1.85, 2.3.1.86
   H+ + Malonyl-CoA + ACP ⇌ CoA + Malonyl-acyl-carrierprotein-  (cytosol)
   Genes: 1598_._304_._peg_._1286

5. butyryl-[acyl-carrier protein]:malonyl-[acyl-carrier-protein] C-acyltransferase (decarboxylating), EC 2.3.1.179, 2.3.1.180, 2.3.1.41
   Butyryl-ACP + Malonyl-acyl-carrierprotein- → CO2 + 3-Oxohexanoyl-[acp] + ACP  (cytosol)
   Genes: 1598_._304_._peg_._1284 and 1598_._304_._peg_._1288

6. acetyl-CoA:[acyl-carrier-protein] S-acetyltransferase, EC 2.3.1.179, 2.3.1.180, 2.3.1.38
   Acetyl-CoA + ACP ⇌ CoA + Acetyl-ACP  (cytosol)
   Genes: 1598_._304_._peg_._1284 and 1598_._304_._peg_._1288

7. Acyl-[acyl-carrier-protein]:malonyl-[acyl-carrier-protein] C-acyltransferase (decarboxylating), EC 2.3.1.179, 2.3.1.180, 2.3.1.41
   Malonyl-acyl-carrierprotein- + Acetyl-ACP → CO2 + Acetoacetyl-ACP + ACP  (cytosol)
   Genes: 1598_._304_._peg_._1284 and 1598_._304_._peg_._1288

8. hexanoyl-[acyl-carrier protein]:malonyl-[acyl-carrier-protein] C-acyltransferase (decarboxylating), EC 2.3.1.179, 2.3.1.180, 2.3.1.41
   H+ + Hexanoyl-ACP + Malonyl-acyl-carrierprotein- → CO2 + 3-oxooctanoyl-acp + ACP  (cytosol)
   Genes: 1598_._304_._peg_._1284 and 1598_._304_._peg_._1288

9. Decanoyl-[acyl-carrier protein]:malonyl-[acyl-carrier-protein] C-acyltransferase (decarboxylating), EC 2.3.1.179, 2.3.1.180, 2.3.1.41
   Decanoyl-ACP + Malonyl-acyl-carrierprotein- → CO2 + 3-oxododecanoyl-acp + ACP  (cytosol)
   Genes: 1598_._304_._peg_._1284 and 1598_._304_._peg_._1288

10. Tetradecanoyl-[acyl-carrier protein]:malonyl-[acyl-carrier-protein] C-acyltransferase (decarboxylating), EC 2.3.1.179, 2.3.1.180, 2.3.1.41
   Myristoyl-ACP + Malonyl-acyl-carrierprotein- → CO2 + 3-oxohexadecanoyl-acp + ACP  (cytosol)
   Genes: 1598_._304_._peg_._1284 and 1598_._304_._peg_._1288

11. Octanoyl-[acyl-carrier protein]:malonyl-[acyl-carrier-protein] C-acyltransferase (decarboxylating), EC 2.3.1.179, 2.3.1.180, 2.3.1.41
   Octanoyl-ACP + Malonyl-acyl-carrierprotein- → CO2 + 3-oxodecanoyl-acp + ACP  (cytosol)
   Genes: 1598_._304_._peg_._1284 and 1598_._304_._peg_._1288

12. Decanoyl-[acyl-carrier protein]:malonyl-CoA C-acyltransferase(decarboxylating, oxoacyl- and enoyl-reducing), EC 1.3.1.9, 2.3.1.86
   NADH + 2 H+ + (2E)-Decenoyl-[acp] → NAD + Decanoyl-ACP  (cytosol)
   Genes: 1598_._304_._peg_._1294

13. Butyryl-[acyl-carrier protein]:malonyl-CoA C-acyltransferase(decarboxylating, oxoacyl- and enoyl-reducing), EC 1.3.1.9, 2.3.1.86
   NADH + 2 H+ + But-2-enoyl-[acyl-carrier protein] → NAD + Butyryl-ACP  (cytosol)
   Genes: 1598_._304_._peg_._1294

14. rxn07579, EC 1.3.1.-, 1.3.1.9
   NADH + H+ + (2E)-Octadecenoyl-[acp] ⇌ NAD + Stearoyl-[acyl-carrier protein]  (cytosol)
   Genes: 1598_._304_._peg_._1294

15. Octanoyl-[acyl-carrier protein]:malonyl-CoA C-acyltransferase(decarboxylating, oxoacyl- and enoyl-reducing), EC 1.3.1.9, 2.3.1.86
   NADH + H+ + (2E)-Octenoyl-[acp] → NAD + Octanoyl-ACP  (cytosol)
   Genes: 1598_._304_._peg_._1294

16. Hexadecanoyl-[acyl-carrier protein]:malonyl-CoA C-acyltransferase(decarboxylating, oxoacyl- and enoyl-reducing), EC 1.3.1.9, 2.3.1.86
   NADH + H+ + (2E)-Hexadecenoyl-[acp] → NAD + hexadecanoyl-acp  (cytosol)
   Genes: 1598_._304_._peg_._1294

17. Tetradecanoyl-[acyl-carrier protein]:malonyl-CoA C-acyltransferase(decarboxylating, oxoacyl- and enoyl-reducing), EC 1.3.1.9, 2.3.1.86
   NADH + 2 H+ + (2E)-Tetradecenoyl-[acp] → NAD + Myristoyl-ACP  (cytosol)
   Genes: 1598_._304_._peg_._1294

18. Hexanoyl-[acyl-carrier protein]:malonyl-CoA C-acyltransferase(decarboxylating, oxoacyl- and enoyl-reducing), EC 1.3.1.9, 2.3.1.86
   NADH + H+ + (2E)-Hexenoyl-[acp] → NAD + Hexanoyl-ACP  (cytosol)
   Genes: 1598_._304_._peg_._1294

Genes: 1598_._304_._peg_._1284, 1598_._304_._peg_._1288, 1598_._304_._peg_._1294, 1598_._304_._peg_._1286

Subsystem: Fatty acid biosynthesis